One subsystem of AGORA2 Enterococcus faecalis TX4000, a genome-scale metabolic model of Enterococcus faecalis TX4000, version 2.01: 27 reactions and 36 genes.

- 5-Dehydro-D-gluconate + H+ + NADPH ⇌ D-gluconate + NADP+ in the cytosol. 5-dehydro-D-gluconate reductase (EC 1.1.1.69), encoded by WP_002355302.1.
- D-gluconate → 2-Dehydro-3-deoxy-D-gluconate + H2O in the cytosol. Gluconate dehydratase (EC 4.2.1.39), encoded by HMPREF9496_RS12355.
- ATP + D-gluconate → 6-Phospho-D-gluconate + ADP + H+ in the cytosol. gluconokinase (EC 2.7.1.12), encoded by HMPREF9496_RS14960 or HMPREF9496_RS14960.
- 6-Phospho-D-gluconate → 2-Dehydro-3-deoxy-D-gluconate 6-phosphate + H2O in the cytosol. 6-phosphogluconate dehydratase (EC 4.2.1.12), no gene assigned.
- 2-Dehydro-3-deoxy-D-gluconate 6-phosphate → Glyceraldehyde 3-phosphate + Pyruvate in the cytosol. 2-dehydro-3-deoxy-phosphogluconate aldolase (EC 4.1.2.14), no gene assigned.
- 2-deoxy-D-ribose 5-phosphate(2-) ⇌ Acetaldehyde + Glyceraldehyde 3-phosphate in the cytosol. 2-Deoxy-D-ribose-5-phosphate acetaldehyde-lyase (EC 4.1.2.4), encoded by HMPREF9496_RS14350.
- Glyceraldehyde 3-phosphate + Sedoheptulose 7-phosphate ⇌ D-Erythrose 4-phosphate + D-Fructose 6-phosphate in the cytosol. Transaldolase (EC 2.2.1.2), encoded by 749493.3.1770_41.peg or 749493.3.900_41.peg.
- Sedoheptulose 1,7-bisphosphate ⇌ Dihydroxyacetone phosphate + D-Erythrose 4-phosphate in the cytosol. Sedoheptulose 1,7-bisphosphate D-glyceraldehyde-3-phosphate-lyase (EC 4.1.2.13), encoded by HMPREF9496_RS04655.
- D-Erythrose 4-phosphate + D-xylulose 5-phosphate(2-) ⇌ D-Fructose 6-phosphate + Glyceraldehyde 3-phosphate in the cytosol. Transketolase (EC 2.2.1.1), encoded by 749493.3.1645_42.peg.
- alpha-D-Ribose 5-phosphate + D-xylulose 5-phosphate(2-) ⇌ Glyceraldehyde 3-phosphate + Sedoheptulose 7-phosphate in the cytosol. Transketolase (EC 2.2.1.1), encoded by 749493.3.1645_42.peg.
- ATP + Sedoheptulose 7-phosphate → ADP + H+ + Sedoheptulose 1,7-bisphosphate in the cytosol. ATPSedoheptulose 7-phosphate 1-phosphotransferase (EC 2.7.1.11), encoded by HMPREF9496_RS10130 or HMPREF9496_RS12845.
- 6-Phospho-D-gluconate + NADP+ → CO2 + NADPH + D-ribulose 5-phosphate(2-) in the cytosol. Phosphogluconate Dehydrogenase (EC 1.1.1.351, 1.1.1.44), encoded by 749493.3.1329_18.peg or 749493.3.2605_18.peg.
- D-ribulose 5-phosphate(2-) ⇌ D-xylulose 5-phosphate(2-) in the cytosol. Ribulose 5-Phosphate 3-Epimerase (EC 5.1.3.1), encoded by (HMPREF9496_RS16715 or WP_002354925.1 or HMPREF9496_RS12090) or (WP_002356893.1 or HMPREF9496_RS17220).
- alpha-D-Ribose 5-phosphate ⇌ D-ribulose 5-phosphate(2-) in the cytosol. Ribose-5-Phosphate Isomerase (EC 5.3.1.6), encoded by 749493.3.2135_39.peg.
- ATP + 2-deoxy-D-ribose → 2-deoxy-D-ribose 5-phosphate(2-) + ADP + H+ in the cytosol. Deoxyribokinase (EC 2.7.1.15), encoded by WP_002387914.1 or HMPREF9496_RS04200.
- 2-Deoxy-D-ribose 1-phosphate ⇌ 2-deoxy-D-ribose 5-phosphate(2-) in the cytosol. 2-Deoxy-D-Ribose 1-Phosphate 1, 5-Phosphomutase Ec:5.4.2.7, encoded by HMPREF9496_RS14310 or WP_002356179.1.
- beta-D-glucose 6-phosphate + NADP+ ⇌ 6-phospho-D-glucono-1,5-lactone + H+ + NADPH in the cytosol. beta-D-Glucose-6-phosphateNADP+ 1-oxoreductase (EC 1.1.1.49), encoded by 749493.3.1284_46.peg.
- 6-phospho-D-glucono-1,5-lactone + H2O → 6-Phospho-D-gluconate + H+ in the cytosol. 6-Phosphogluconolactonase (EC 3.1.1.31), encoded by 749493.3.1987_32.peg.
- D-Glucose 6-phosphate + NADP+ → 6-phospho-D-glucono-1,5-lactone + H+ + NADPH in the cytosol. glucose 6-phosphate dehydrogenase, encoded by 749493.3.1284_46.peg.
- D-glucose [extracellular space] + H2O [extracellular space] + Ubiquinone-8 [cytosol] → D-gluconate [extracellular space] + H+ [extracellular space] + Ubiquinol-8 [cytosol]. Glucose dehydrogenase (ubiquinone-8 as acceptor), no gene assigned.
- beta D-glucose + NAD+ ⇌ Gluconolactone + H+ + NADH in the cytosol. beta-D-Glucose:NAD+ 1-oxoreductase (EC 1.1.1.47), encoded by 749493.3.2228_16.peg or 749493.3.4_16.peg.
- beta D-glucose + NADP+ ⇌ Gluconolactone + H+ + NADPH in the cytosol. beta-D-Glucose:NADP+ 1-oxoreductase (EC 1.1.1.47), encoded by 749493.3.2228_16.peg or 749493.3.4_16.peg.
- Sedoheptulose + ATP ⇌ Sedoheptulose 1-phosphate + ADP + H+ in the cytosol. ATP:Sedoheptulose 1-Phosphotransferase (EC 2.7.1.3), encoded by HMPREF9496_RS14380.
- alpha-D-Ribose 1-phosphate ⇌ alpha-D-Ribose 5-phosphate in the cytosol. Phosphopentomutase (EC 5.4.2.-, 5.4.2.2, 5.4.2.7), encoded by (WP_002356179.1 or HMPREF9496_RS14310) or (WP_002385183.1 or HMPREF9496_RS09695 or WP_002355844.1 or HMPREF9496_RS16530).
- ATP + alpha-D-Ribose 5-phosphate ⇌ AMP + H+ + 5-Phospho-alpha-D-ribose 1-diphosphate in the cytosol. Phosphoribosylpyrophosphate Synthetase (EC 2.7.6.1), encoded by HMPREF9496_RS15475 or HMPREF9496_RS16515 or WP_025188485.1.
- ATP + D-ribose → ADP + H+ + alpha-D-Ribose 5-phosphate in the cytosol. Ribokinase (EC 2.7.1.15), encoded by HMPREF9496_RS04200 or WP_002387914.1.
- ATP + D-ribulose → ADP + H+ + D-ribulose 5-phosphate(2-) in the cytosol. D-Ribulokinase (EC 2.7.1.47), encoded by WP_002384050.1 or HMPREF9496_RS05995.

Genes: WP_002355302.1, WP_002387914.1, HMPREF9496_RS04200, HMPREF9496_RS14350, HMPREF9496_RS04655, 749493.3.1284_46.peg, HMPREF9496_RS12355, 749493.3.1329_18.peg, 749493.3.2605_18.peg, HMPREF9496_RS14960, 749493.3.2228_16.peg, 749493.3.4_16.peg, HMPREF9496_RS14380, HMPREF9496_RS10130, HMPREF9496_RS12845, 749493.3.1987_32.peg, WP_002356179.1, HMPREF9496_RS14310, WP_002385183.1, HMPREF9496_RS09695, WP_002355844.1, HMPREF9496_RS16530, HMPREF9496_RS15475, HMPREF9496_RS16515, WP_025188485.1, WP_002384050.1, HMPREF9496_RS05995, HMPREF9496_RS16715, WP_002354925.1, HMPREF9496_RS12090, WP_002356893.1, HMPREF9496_RS17220, 749493.3.2135_39.peg, 749493.3.1770_41.peg, 749493.3.900_41.peg, 749493.3.1645_42.peg

Subsystem: Pentose phosphate pathway